A KEGG organism pathway
Organism: Novacetimonas hansenii (Prokaryotes > Bacteria > Alphaproteobacteria > Novacetimonas)
The steps and any description are KEGG's general ones. This genome's genes are matched to them by orthology.

[Reactions]
  epsilon-Caprolactone => 6-Hydroxyhexanoic acid. epsilon-Caprolactone + H2O <=> 6-Hydroxyhexanoic acid (R03751, EC 3.1.1.17). Catalysed by gluconolactonase: IFJ82_02055.
  6-Hydroxyhexanoic acid => Adipate semialdehyde. 6-Hydroxyhexanoic acid + NADP+ <=> Adipate semialdehyde + NADPH + H+ (R05231, EC 1.1.1.2). Catalysed by alcohol dehydrogenase (NADP+): IFJ82_14535.
  1-Hydroxymethylnaphthalene => 1-Naphthaldehyde. 1-Hydroxymethylnaphthalene + NAD+ <=> 1-Naphthaldehyde + NADH + H+ (R06917, EC 1.1.1.1). Catalysed by S-(hydroxymethyl)glutathione dehydrogenase / alcohol dehydrogenase: IFJ82_07150; alcohol dehydrogenase, propanol-preferring: adhP (IFJ82_07515), IFJ82_14910.
  (2-Naphthyl)methanol => 2-Naphthaldehyde. (2-Naphthyl)methanol + NAD+ <=> 2-Naphthaldehyde + NADH + H+ (R06927, EC 1.1.1.1). Catalysed by S-(hydroxymethyl)glutathione dehydrogenase / alcohol dehydrogenase: IFJ82_07150; alcohol dehydrogenase, propanol-preferring: adhP, IFJ82_14910.

This pathway is Degradation of aromatic compounds - Novacetimonas hansenii.
KEGG pathway kha01220
Class: Pathway map
